One subsystem of Lachnobacterium_bovis_NK4B19_[LacbovNK4B19_FD]-draft (thh32/MiMiC2), a genome-scale metabolic model of Lachnobacterium bovis NK4B19: 5 reactions and 3 genes.

- ATP + L-Glutamate + Dihydropteroate → Phosphate + H+ + ADP + Dihydrofolate in the cytosol. 7,8-dihydropteroate:L-glutamate ligase (ADP-forming) (EC 6.3.2.12), encoded by scaffold00027_26245_25097.
- ATP + Formate + Tetrahydrofolate → Phosphate + ADP + 10-Formyltetrahydrofolate in the cytosol. Formate:tetrahydrofolate ligase (ADP-forming) (EC 6.3.4.3), encoded by scaffold00002_83932_82346.
- ATP + L-Glutamate + 10-Formyltetrahydrofolate → Phosphate + H+ + ADP + 10-Formyl-THF-L-glutamate in the cytosol. 10-Formyltetrahydrofolate:L-glutamate ligase (ADP-forming) (EC 6.3.2.12), encoded by scaffold00027_26245_25097.
- H2O + Glycine + 5-10-Methylenetetrahydrofolate ⇌ L-Serine + Tetrahydrofolate in the cytosol. 5,10-Methylenetetrahydrofolate:glycine hydroxymethyltransferase (EC 2.1.2.1), encoded by scaffold00022_1886_774.
- L-Serine + H4MPT → H2O + Glycine + 5,10-Methylenetetrahydromethanopterin in the cytosol. 5,10-methylenetetrahydromethanopterin:glycine hydroxymethyltransferase (EC 2.1.2.1), encoded by scaffold00022_1886_774.

Subsystem: folate polyglutamylation